Cardiolipin Biosynthesis CL(a-15:0/16:0/16:0/a-25:0) (SMP0685245)

Organism: Rattus norvegicus
Category: Metabolite Pathway / Metabolic
Propagated by homology from SMP0234891

Summary
Cardiolipin (CL) is an important component of the inner mitochondrial membrane where it constitutes about 20% of the total lipid composition. It is essential for the optimal function of numerous enzymes that are involved in mitochondrial energy metabolism (Wikipedia). Cardiolipin biosynthesis occurs mainly in the mitochondria, but there also exists an alternative synthesis route for CDP-diacylglycerol that takes place in the endoplasmic reticulum. This second route may supplement this pathway. All membrane-localized enzymes are coloured dark green in the image. First, dihydroxyacetone phosphate (or glycerone phosphate) from glycolysis is used by the cytosolic enzyme glycerol-3-phosphate dehydrogenase [NAD(+)] to synthesize sn-glycerol 3-phosphate. Second, the mitochondrial outer membrane enzyme glycerol-3-phosphate acyltransferase esterifies an acyl-group to the sn-1 position of sn-glycerol 3-phosphate to form 1-acyl-sn-glycerol 3-phosphate (lysophosphatidic acid or LPA). Third, the enzyme 1-acyl-sn-glycerol-3-phosphate acyltransferase converts LPA into phosphatidic acid (PA or 1,2-diacyl-sn-glycerol 3-phosphate) by esterifying an acyl-group to the sn-2 position of the glycerol backbone. PA is then transferred to the inner mitochondrial membrane to continue cardiolipin synthesis. Fourth, magnesium-dependent phosphatidate cytidylyltransferase catalyzes the conversion of PA into CDP-diacylglycerol. Fifth, CDP-diacylglycerol--glycerol-3-phosphate 3-phosphatidyltransferase synthesizes phosphatidylglycerophosphate (PGP). Sixth, phosphatidylglycerophosphatase and protein-tyrosine phosphatase dephosphorylates PGP to form phosphatidylglycerol (PG). Last, cardiolipin synthase catalyzes the synthesis of cardiolipin by transferring a phosphatidyl group from a second CDP-diacylglycerol to PG. It requires a divalent metal cation cofactor.

References
PMID 15057822, PMID 22673903, PMID 15489334, PMID 15632090